One subsystem of Bacillus_subtilis_subsp._subtilis_str._168_SEED_model (yw595/SEED), a genome-scale metabolic model of Bacillus subtilis subsp. subtilis str. 168: 5 reactions and 8 genes.

- ATP + Sulfate + H+ ⇌ PPi + APS in the cytosol. ATP:sulfate adenylyltransferase (EC 2.7.7.4), encoded by (peg.1092) or (peg.1561).
- ATP + APS ⇌ ADP + 3-phosphoadenylylsulfate in the cytosol. ATP:adenylylsulfate 3'-phosphotransferase (EC 2.7.1.25), encoded by (peg.1091) or (peg.1562).
- 3-phosphoadenylylsulfate + trdrd → Adenosine 3-5-bisphosphate + Sulfite + trdox in the cytosol. adenosine 3',5'-bisphosphate,sulfite:oxidized-thioredoxin oxidoreductase (EC 1.8.4.8), encoded by (peg.1093) or (peg.1559).
- 3 NADPH + 4 H+ + Sulfite → 3 H2O + 3 NADP + H2S in the cytosol. hydrogen-sulfide:NADP+ oxidoreductase (EC 1.8.2.2), encoded by peg.3349 and peg.3350.
- APS + trdrd → AMP + Sulfite + trdox in the cytosol. APSPTi (EC 1.8.4.10), encoded by (peg.1093) or (peg.1559).

Subsystem: Inorganic Sulfur Assimilation